Fatty acid metabolism - Clostridium bornimense
KEGG pathway clt01212
Organism: Clostridium bornimense (Prokaryotes > Bacteria > Clostridia > Clostridium)
Derived from the reference map by orthology, which does not show that the pathway is active here.
Class: Pathway map

[Fatty acid biosynthesis, elongation (module M00083, complete in this genome)]
1) Acetyl-[acyl-carrier protein] + Malonyl-[acyl-carrier protein] => Acetoacetyl-[acp]. Acetyl-[acyl-carrier protein] + Malonyl-[acyl-carrier protein] <=> Acetoacetyl-[acp] + CO2 + Acyl-carrier protein (R04355, EC 2.3.1.179). Catalysed by 3-oxoacyl-[acyl-carrier-protein] synthase II: fabF (CM240_2648).
2) Acetoacetyl-[acp] => (3R)-3-Hydroxybutanoyl-[acyl-carrier protein]. (3R)-3-Hydroxybutanoyl-[acyl-carrier protein] + NADP+ <=> Acetoacetyl-[acp] + NADPH + H+ (R04533, EC 1.1.1.100). Catalysed by 3-oxoacyl-[acyl-carrier protein] reductase: CM240_1177, fabG (CM240_2649).
3) (3R)-3-Hydroxybutanoyl-[acyl-carrier protein] => But-2-enoyl-[acyl-carrier protein]. (3R)-3-Hydroxybutanoyl-[acyl-carrier protein] <=> But-2-enoyl-[acyl-carrier protein] + H2O (R04428, EC 4.2.1.59). Catalysed by 3-hydroxyacyl-[acyl-carrier-protein] dehydratase: fabZ (CM240_2646).
4) But-2-enoyl-[acyl-carrier protein] => Butyryl-[acp]. Butyryl-[acp] + NAD+ <=> But-2-enoyl-[acyl-carrier protein] + NADH + H+ (R04429, EC 1.3.1.9). Catalysed by enoyl-[acyl-carrier protein] reductase / trans-2-enoyl-CoA reductase (NAD+): CM240_1067; enoyl-[acyl-carrier protein] reductase II: CM240_2651.
5) Butyryl-[acp] + Malonyl-[acyl-carrier protein] => 3-Oxohexanoyl-[acp]. Butyryl-[acp] + Malonyl-[acyl-carrier protein] <=> 3-Oxohexanoyl-[acp] + CO2 + Acyl-carrier protein (R04952, EC 2.3.1.179). Catalysed by 3-oxoacyl-[acyl-carrier-protein] synthase II: fabF.
6) 3-Oxohexanoyl-[acp] => (3R)-3-Hydroxyhexanoyl-[acyl-carrier protein]. (3R)-3-Hydroxyhexanoyl-[acyl-carrier protein] + NADP+ <=> 3-Oxohexanoyl-[acp] + NADPH + H+ (R04953, EC 1.1.1.100). Catalysed by 3-oxoacyl-[acyl-carrier protein] reductase: CM240_1177, fabG.
7) (3R)-3-Hydroxyhexanoyl-[acyl-carrier protein] => trans-Hex-2-enoyl-[acp]. (3R)-3-Hydroxyhexanoyl-[acyl-carrier protein] <=> trans-Hex-2-enoyl-[acp] + H2O (R04954, EC 4.2.1.59). Catalysed by 3-hydroxyacyl-[acyl-carrier-protein] dehydratase: fabZ.
8) trans-Hex-2-enoyl-[acp] => Hexanoyl-[acp]. Hexanoyl-[acp] + NAD+ <=> trans-Hex-2-enoyl-[acp] + NADH + H+ (R04955, EC 1.3.1.9). Catalysed by enoyl-[acyl-carrier protein] reductase / trans-2-enoyl-CoA reductase (NAD+): CM240_1067; enoyl-[acyl-carrier protein] reductase II: CM240_2651.
9) Hexanoyl-[acp] + Malonyl-[acyl-carrier protein] => 3-Oxooctanoyl-[acp]. Hexanoyl-[acp] + Malonyl-[acyl-carrier protein] <=> 3-Oxooctanoyl-[acp] + CO2 + Acyl-carrier protein (R04957, EC 2.3.1.179). Catalysed by 3-oxoacyl-[acyl-carrier-protein] synthase II: fabF.
10) 3-Oxooctanoyl-[acp] => (3R)-3-Hydroxyoctanoyl-[acyl-carrier protein]. (3R)-3-Hydroxyoctanoyl-[acyl-carrier protein] + NADP+ <=> 3-Oxooctanoyl-[acp] + NADPH + H+ (R04536, EC 1.1.1.100). Catalysed by 3-oxoacyl-[acyl-carrier protein] reductase: CM240_1177, fabG.
11) (3R)-3-Hydroxyoctanoyl-[acyl-carrier protein] => trans-Oct-2-enoyl-[acp]. (3R)-3-Hydroxyoctanoyl-[acyl-carrier protein] <=> trans-Oct-2-enoyl-[acp] + H2O (R04537, EC 4.2.1.59). Catalysed by 3-hydroxyacyl-[acyl-carrier-protein] dehydratase: fabZ.
12) trans-Oct-2-enoyl-[acp] => Octanoyl-[acp]. Octanoyl-[acp] + NAD+ <=> trans-Oct-2-enoyl-[acp] + NADH + H+ (R04958, EC 1.3.1.9). Catalysed by enoyl-[acyl-carrier protein] reductase / trans-2-enoyl-CoA reductase (NAD+): CM240_1067; enoyl-[acyl-carrier protein] reductase II: CM240_2651.
13) Octanoyl-[acp] + Malonyl-[acyl-carrier protein] => 3-Oxodecanoyl-[acp]. Octanoyl-[acp] + Malonyl-[acyl-carrier protein] <=> 3-Oxodecanoyl-[acp] + CO2 + Acyl-carrier protein (R04960, EC 2.3.1.179). Catalysed by 3-oxoacyl-[acyl-carrier-protein] synthase II: fabF.
14) 3-Oxodecanoyl-[acp] => (3R)-3-Hydroxydecanoyl-[acyl-carrier protein]. (3R)-3-Hydroxydecanoyl-[acyl-carrier protein] + NADP+ <=> 3-Oxodecanoyl-[acp] + NADPH (R04534, EC 1.1.1.100). Catalysed by 3-oxoacyl-[acyl-carrier protein] reductase: CM240_1177, fabG.
15) (3R)-3-Hydroxydecanoyl-[acyl-carrier protein] => trans-Dec-2-enoyl-[acp]. (3R)-3-Hydroxydecanoyl-[acyl-carrier protein] <=> trans-Dec-2-enoyl-[acp] + H2O (R04535, EC 4.2.1.59). Catalysed by 3-hydroxyacyl-[acyl-carrier-protein] dehydratase: fabZ.
16) trans-Dec-2-enoyl-[acp] => Decanoyl-[acp]. Decanoyl-[acp] + NAD+ <=> trans-Dec-2-enoyl-[acp] + NADH + H+ (R04961, EC 1.3.1.9). Catalysed by enoyl-[acyl-carrier protein] reductase / trans-2-enoyl-CoA reductase (NAD+): CM240_1067; enoyl-[acyl-carrier protein] reductase II: CM240_2651.
17) Decanoyl-[acp] + Malonyl-[acyl-carrier protein] => 3-Oxododecanoyl-[acp]. Decanoyl-[acp] + Malonyl-[acyl-carrier protein] <=> 3-Oxododecanoyl-[acp] + CO2 + Acyl-carrier protein (R04963, EC 2.3.1.179). Catalysed by 3-oxoacyl-[acyl-carrier-protein] synthase II: fabF.
18) 3-Oxododecanoyl-[acp] => (3R)-3-Hydroxydodecanoyl-[acyl-carrier protein]. (3R)-3-Hydroxydodecanoyl-[acyl-carrier protein] + NADP+ <=> 3-Oxododecanoyl-[acp] + NADPH + H+ (R04964, EC 1.1.1.100). Catalysed by 3-oxoacyl-[acyl-carrier protein] reductase: CM240_1177, fabG.
19) (3R)-3-Hydroxydodecanoyl-[acyl-carrier protein] => trans-Dodec-2-enoyl-[acp]. (3R)-3-Hydroxydodecanoyl-[acyl-carrier protein] <=> trans-Dodec-2-enoyl-[acp] + H2O (R04965, EC 4.2.1.59). Catalysed by 3-hydroxyacyl-[acyl-carrier-protein] dehydratase: fabZ.
20) trans-Dodec-2-enoyl-[acp] => Dodecanoyl-[acyl-carrier protein]. Dodecanoyl-[acyl-carrier protein] + NAD+ <=> trans-Dodec-2-enoyl-[acp] + NADH + H+ (R04724, EC 1.3.1.9). Catalysed by enoyl-[acyl-carrier protein] reductase / trans-2-enoyl-CoA reductase (NAD+): CM240_1067; enoyl-[acyl-carrier protein] reductase II: CM240_2651.
21) Dodecanoyl-[acyl-carrier protein] + Malonyl-[acyl-carrier protein] => 3-Oxotetradecanoyl-[acp]. Dodecanoyl-[acyl-carrier protein] + Malonyl-[acyl-carrier protein] <=> 3-Oxotetradecanoyl-[acp] + CO2 + Acyl-carrier protein (R04726, EC 2.3.1.179). Catalysed by 3-oxoacyl-[acyl-carrier-protein] synthase II: fabF.
22) 3-Oxotetradecanoyl-[acp] => (3R)-3-Hydroxytetradecanoyl-[acyl-carrier protein]. (3R)-3-Hydroxytetradecanoyl-[acyl-carrier protein] + NADP+ <=> 3-Oxotetradecanoyl-[acp] + NADPH + H+ (R04566, EC 1.1.1.100). Catalysed by 3-oxoacyl-[acyl-carrier protein] reductase: CM240_1177, fabG.
23) (3R)-3-Hydroxytetradecanoyl-[acyl-carrier protein] => trans-Tetradec-2-enoyl-[acp]. (3R)-3-Hydroxytetradecanoyl-[acyl-carrier protein] <=> trans-Tetradec-2-enoyl-[acp] + H2O (R04568, EC 4.2.1.59). Catalysed by 3-hydroxyacyl-[acyl-carrier-protein] dehydratase: fabZ.
24) trans-Tetradec-2-enoyl-[acp] => Tetradecanoyl-[acp]. Tetradecanoyl-[acp] + NAD+ <=> trans-Tetradec-2-enoyl-[acp] + NADH + H+ (R04966, EC 1.3.1.9). Catalysed by enoyl-[acyl-carrier protein] reductase / trans-2-enoyl-CoA reductase (NAD+): CM240_1067; enoyl-[acyl-carrier protein] reductase II: CM240_2651.
25) Tetradecanoyl-[acp] + Malonyl-[acyl-carrier protein] => 3-Oxohexadecanoyl-[acp]. Tetradecanoyl-[acp] + Malonyl-[acyl-carrier protein] <=> 3-Oxohexadecanoyl-[acp] + CO2 + Acyl-carrier protein (R04968, EC 2.3.1.179). Catalysed by 3-oxoacyl-[acyl-carrier-protein] synthase II: fabF.
26) 3-Oxohexadecanoyl-[acp] => (3R)-3-Hydroxypalmitoyl-[acyl-carrier protein]. (3R)-3-Hydroxypalmitoyl-[acyl-carrier protein] + NADP+ <=> 3-Oxohexadecanoyl-[acp] + NADPH + H+ (R04543, EC 1.1.1.100). Catalysed by 3-oxoacyl-[acyl-carrier protein] reductase: CM240_1177, fabG.
27) (3R)-3-Hydroxypalmitoyl-[acyl-carrier protein] => trans-Hexadec-2-enoyl-[acp]. (3R)-3-Hydroxypalmitoyl-[acyl-carrier protein] <=> trans-Hexadec-2-enoyl-[acp] + H2O (R04544, EC 4.2.1.59). Catalysed by 3-hydroxyacyl-[acyl-carrier-protein] dehydratase: fabZ.
28) trans-Hexadec-2-enoyl-[acp] => Hexadecanoyl-[acp]. Hexadecanoyl-[acp] + NAD+ <=> trans-Hexadec-2-enoyl-[acp] + NADH + H+ (R04969, EC 1.3.1.9). Catalysed by enoyl-[acyl-carrier protein] reductase / trans-2-enoyl-CoA reductase (NAD+): CM240_1067; enoyl-[acyl-carrier protein] reductase II: CM240_2651.

[Fatty acid biosynthesis, initiation (module M00082, complete in this genome)]
1) Acetyl-CoA => Malonyl-CoA. ATP + Acetyl-CoA + HCO3- <=> ADP + Orthophosphate + Malonyl-CoA (R00742, EC 6.4.1.2). Catalysed by acetyl-CoA carboxylase, biotin carboxylase subunit: accC1 (CM240_2645); acetyl-CoA carboxylase carboxyl transferase subunit alpha: accA (CM240_2643); acetyl-CoA carboxylase carboxyl transferase subunit beta: accD (CM240_2644); acetyl-CoA carboxylase biotin carboxyl carrier protein: CM240_2647.
2) Malonyl-CoA => Malonyl-[acyl-carrier protein]. Malonyl-CoA + Acyl-carrier protein <=> CoA + Malonyl-[acyl-carrier protein] (R01626, EC 2.3.1.39). Catalysed by [acyl-carrier-protein] S-malonyltransferase: fabD (CM240_2650).
3) From the substrate of step 1: Acetyl-CoA => Acetyl-[acyl-carrier protein]. Reaction R01624. No gene is listed for this step.
4) Acetyl-[acyl-carrier protein] + Malonyl-[acyl-carrier protein] => Acetoacetyl-[acp]. Reaction R04355 (fabF), as in step 1 of module M00083.
Alternative to steps 3-4: Acetyl-CoA + Malonyl-[acyl-carrier protein] => Acetoacetyl-[acp]. Acetyl-CoA + Malonyl-[acyl-carrier protein] <=> Acetoacetyl-[acp] + CoA + CO2 (R10707, EC 2.3.1.180). Catalysed by 3-oxoacyl-[acyl-carrier-protein] synthase III: fabH (CM240_2652).

[Further reactions]
Hexanoyl-CoA => trans-Hex-2-enoyl-CoA. Hexanoyl-CoA + FAD <=> trans-Hex-2-enoyl-CoA + FADH2 (R04751, EC 1.3.8.1). Catalysed by butyryl-CoA dehydrogenase: bcd (CM240_1171).
3-Oxohexanoyl-CoA <=> Butanoyl-CoA + Acetyl-CoA. Acetyl-CoA + Butanoyl-CoA <=> CoA + 3-Oxohexanoyl-CoA (R01177, EC 2.3.1.9). Catalysed by acetyl-CoA C-acetyltransferase: thlA (CM240_2289).
Butanoyl-CoA <=> Crotonoyl-CoA. Butanoyl-CoA + FAD <=> FADH2 + Crotonoyl-CoA (R01175, EC 1.3.8.1). Catalysed by butyryl-CoA dehydrogenase: bcd.
Acetoacetyl-CoA <=> Acetyl-CoA. 2 Acetyl-CoA <=> CoA + Acetoacetyl-CoA (R00238, EC 2.3.1.9). Catalysed by acetyl-CoA C-acetyltransferase: thlA.
Hexadecanoic acid => Palmitoyl-CoA. ATP + Hexadecanoic acid + CoA <=> AMP + Palmitoyl-CoA + Diphosphate (R01280, EC 6.2.1.3). Catalysed by long-chain-fatty-acid---CoA ligase: CM240_1032.
Hexadecanoyl-[acp] => 3-Oxostearoyl-[acp]. Hexadecanoyl-[acp] + Malonyl-[acyl-carrier protein] <=> 3-Oxostearoyl-[acp] + Acyl-carrier protein + CO2 (R07762, EC 2.3.1.179). Catalysed by 3-oxoacyl-[acyl-carrier-protein] synthase II: fabF.
3-Oxostearoyl-[acp] => (3R)-3-Hydroxyoctadecanoyl-[acyl-carrier protein]. 3-Oxostearoyl-[acp] + NADPH + H+ <=> (3R)-3-Hydroxyoctadecanoyl-[acyl-carrier protein] + NADP+ (R07763, EC 1.1.1.100). Catalysed by 3-oxoacyl-[acyl-carrier protein] reductase: CM240_1177, fabG.
(3R)-3-Hydroxyoctadecanoyl-[acyl-carrier protein] => (2E)-Octadecenoyl-[acp]. (3R)-3-Hydroxyoctadecanoyl-[acyl-carrier protein] <=> (2E)-Octadecenoyl-[acp] + H2O (R07764, EC 2.3.1.-, 4.2.1.-). Catalysed by 3-hydroxyacyl-[acyl-carrier-protein] dehydratase: fabZ.
(2E)-Octadecenoyl-[acp] => Octadecanoyl-[acyl-carrier protein]. (2E)-Octadecenoyl-[acp] + NADH + H+ <=> Octadecanoyl-[acyl-carrier protein] + NAD+ (R07765, EC 1.3.1.9). Catalysed by enoyl-[acyl-carrier protein] reductase II: CM240_2651.

[Modules complete in this genome]
beta-Oxidation, acyl-CoA synthesis (M00086)
Fatty acid biosynthesis, initiation (M00082)
Fatty acid biosynthesis, elongation (M00083)
